One subsystem of iteration2_140601_ijo1366_reduced (dmccloskey/SBaaS), a genome-scale metabolic model of Escherichia coli str. K-12 substr. MG1655: 8 reactions and 10 genes.

- Isocitrate => Glyoxylate + Succinate in the cytoplasm. Isocitrate lyase (EC 4.1.3.1), encoded by aceA [b4015].
- Acetyl-CoA + Glyoxylate + H2O => H+ + Coenzyme A + L-Malate in the cytoplasm. malate synthase (EC 2.3.3.9), encoded by aceB [b4014] or glcB [b2976].
- L-Malate + Nicotinamide adenine dinucleotide => Pyruvate + Nicotinamide adenine dinucleotide - reduced + CO2 in the cytoplasm. malic enzyme (NAD) (EC 1.1.1.38, 1.1.1.39), encoded by maeA [b1479].
- Nicotinamide adenine dinucleotide phosphate + L-Malate => Pyruvate + Nicotinamide adenine dinucleotide phosphate - reduced + CO2 in the cytoplasm. malic enzyme (NADP) (EC 1.1.1.40), encoded by maeB [b2463].
- Diphosphate + H2O => 2 Phosphate + H+ in the cytoplasm. inorganic diphosphatase (EC 3.6.1.1), encoded by umpG [b2744] or ppa [b4226] or ppx [b2502].
- Inorganic triphosphate + H2O => Diphosphate + Phosphate + H+ in the cytoplasm. inorganic triphosphatase (EC 3.6.1.25), encoded by ppx [b2502] or umpG [b2744].
- H2O + CO2 + Phosphoenolpyruvate => Oxaloacetate + Phosphate + H+ in the cytoplasm. phosphoenolpyruvate carboxylase (EC 4.1.1.31), encoded by ppc [b3956].
- Oxaloacetate + ATP => CO2 + ADP + Phosphoenolpyruvate in the cytoplasm. phosphoenolpyruvate carboxykinase (EC 4.1.1.49), encoded by pck [b3403].

Genes: aceA, aceB, glcB, maeA, maeB, umpG, ppa, ppx, ppc, pck

Subsystem: Anaplerotic Reactions